# Cardiolipin Biosynthesis CL(18:0/18:2(9Z,12Z)/18:0/18:4(6Z,9Z,12Z,15Z)) (SMP0650105)

Organism: Rattus norvegicus
Category: Metabolite Pathway / Metabolic

## Summary
Cardiolipin (CL) is an important component of the inner mitochondrial membrane where it constitutes about 20% of the total lipid composition. It is essential for the optimal function of numerous enzymes that are involved in mitochondrial energy metabolism (Wikipedia). Cardiolipin biosynthesis occurs mainly in the mitochondria, but there also exists an alternative synthesis route for CDP-diacylglycerol that takes place in the endoplasmic reticulum. This second route may supplement this pathway. All membrane-localized enzymes are coloured dark green in the image. First, dihydroxyacetone phosphate (or glycerone phosphate) from glycolysis is used by the cytosolic enzyme glycerol-3-phosphate dehydrogenase [NAD(+)] to synthesize sn-glycerol 3-phosphate. Second, the mitochondrial outer membrane enzyme glycerol-3-phosphate acyltransferase esterifies an acyl-group to the sn-1 position of sn-glycerol 3-phosphate to form 1-acyl-sn-glycerol 3-phosphate (lysophosphatidic acid or LPA). Third, the enzyme 1-acyl-sn-glycerol-3-phosphate acyltransferase converts LPA into phosphatidic acid (PA or 1,2-diacyl-sn-glycerol 3-phosphate) by esterifying an acyl-group to the sn-2 position of the glycerol backbone. PA is then transferred to the inner mitochondrial membrane to continue cardiolipin synthesis. Fourth, magnesium-dependent phosphatidate cytidylyltransferase catalyzes the conversion of PA into CDP-diacylglycerol. Fifth, CDP-diacylglycerol--glycerol-3-phosphate 3-phosphatidyltransferase synthesizes phosphatidylglycerophosphate (PGP). Sixth, phosphatidylglycerophosphatase and protein-tyrosine phosphatase dephosphorylates PGP to form phosphatidylglycerol (PG). Last, cardiolipin synthase catalyzes the synthesis of cardiolipin by transferring a phosphatidyl group from a second CDP-diacylglycerol to PG. It requires a divalent metal cation cofactor.